One subsystem of AGORA2 Escherichia coli PA22, a genome-scale metabolic model of Escherichia coli PA22, version 2.01: 24 reactions and 19 genes.

- chorismate + L-glutamine → 4-amino-4-deoxychorismate + L-glutamate in the cytosol. 4-amino-4-deoxychorismate synthase (EC 2.6.1.85), encoded by 1005497.3.2555_22.peg or 1005497.3.4528_21.peg. MetaNetX MNXR30623.
- 4-amino-4-deoxychorismate → 4-Aminobenzoate + H+ + Pyruvate in the cytosol. 4-aminobenzoate synthase (EC 4.1.3.38), encoded by 1005497.3.1565.peg. MetaNetX MNXR467.
- 2-Amino-4-hydroxy-6-hydroxymethyl-7,8-dihydropteridine + 4-Aminobenzoate → Dihydropteroate + H2O in the cytosol. dihydropteroate synthase (EC 2.5.1.15), encoded by ECPA22_RS05775. MetaNetX MNXR1587.
- ATP + Dihydropteroate + L-glutamate → ADP + 7,8-Dihydrofolate + H+ + phosphate in the cytosol. dihydrofolate synthase (EC 6.3.2.12), encoded by 1005497.3.3426_11_19.peg. MetaNetX MNXR32670.
- 7,8-Dihydrofolate + NADP+ ⇌ Folate + NADPH in the cytosol. dihydrofolate reductase (EC 1.5.1.3), encoded by ECPA22_RS14875 or ECPA22_RS23965. MetaNetX MNXR2269.
- 7,8-Dihydrofolate + H+ + NADPH ⇌ NADP+ + 5,6,7,8-Tetrahydrofolate in the cytosol. Dihydrofolate Reductase (EC 1.5.1.3), encoded by 1005497.3.242_12.peg. Rhea 15012; KEGG R00939; MetaNetX MNXR97401.
- ATP + L-glutamate + 5,6,7,8-Tetrahydrofolate → ADP + H+ + phosphate + Tetrahydrofolyl-[Glu](2) in the cytosol. TetrahydrofolateL-glutamate gamma-ligase (ADP-forming) (EC 6.3.2.17), encoded by 1005497.3.3426_11_19.peg. MetaNetX MNXR82872.
- 2-Amino-4-hydroxy-6-hydroxymethyl-7,8-dihydropteridine diphosphate + 4-Aminobenzoate → Dihydropteroate + Diphosphate in the cytosol. dihydropteroate synthase (EC 2.5.1.15), encoded by 1005497.3.4353.peg. MetaNetX MNXR69004.
- 10-Formyltetrahydrofolate + ATP + 4 L-glutamate → 10-formyltetrahydrofolate-[Glu](5) + ADP + 3 H2O + H+ + phosphate in the cytosol. Folylpolyglutamate Synthetase (10Fthf) (EC 6.3.2.17), encoded by ECPA22_RS10050 and ECPA22_RS10050. MetaNetX MNXR81305.
- 7,8-dihydroneopterin 3-triphosphate(4-) + 3 H2O → Dihydroneopterin + 2 H+ + 3 phosphate in the cytosol. alkaline phosphatase (Dihydroneopterin) (EC 3.1.3.1), encoded by ECPA22_RS22120. MetaNetX MNXR603.
- Dihydroneopterin → 2-Amino-4-hydroxy-6-hydroxymethyl-7,8-dihydropteridine + glycolaldehyde in the cytosol. dihydroneopterin aldolase (EC 4.1.2.25), encoded by 1005497.3.4229_7.peg. MetaNetX MNXR1567.
- 2-Amino-4-hydroxy-6-hydroxymethyl-7,8-dihydropteridine + ATP → 2-Amino-4-hydroxy-6-hydroxymethyl-7,8-dihydropteridine diphosphate + AMP + H+ in the cytosol. 2-amino-4-hydroxy-6-hydroxymethyldihydropteridine diphosphokinase (EC 2.7.6.3), encoded by 1005497.3.337.peg. MetaNetX MNXR55638.
- meso-2,6-Diaminoheptanedioate + H2O + NADP+ ⇌ H+ + L-2-Amino-6-oxopimelate + NADPH + Ammonium in the cytosol. Meso-diaminopimelate D-dehydrogenase (EC 1.4.1.16), encoded by 1005497.3.3969.peg. MetaNetX MNXR93769.
- 7,8-dihydroneopterin 3-triphosphate(4-) + H2O → Dihydroneopterin monophosphate + H+ + Diphosphate in the cytosol. Dihydroneopterin triphosphate pyrophosphatase (EC 3.6.1.-), no gene assigned. MetaNetX MNXR1717.
- Dihydroneopterin monophosphate + H2O → Dihydroneopterin + phosphate in the cytosol. Dihydroneopterin monophosphate dephosphorylase (EC 3.6.1.-), no gene assigned. MetaNetX MNXR1716.
- 5-formyltetrahydrofolate(2-) + ATP → ADP + 5,10-Methenyltetrahydrofolate + phosphate in the cytosol. 5-Formethyltetrahydrofolate Cyclo-Ligase (EC 6.3.3.2), encoded by ECPA22_RS07120. Rhea 10491; KEGG R02301; MetaNetX MNXR99668.
- H2O + 5,10-Methenyltetrahydrofolate ⇌ 10-Formyltetrahydrofolate + H+ in the cytosol. Methenyltetrahydrofolate Cyclohydrolase (EC 3.5.4.9), encoded by ECPA22_RS21360 and ECPA22_RS21360. Rhea 23703; KEGG R01655; MetaNetX MNXR101748.
- 10-Formyltetrahydrofolate + H2O → Formate + H+ + 5,6,7,8-Tetrahydrofolate in the cytosol. formyltetrahydrofolate deformylase (EC 3.5.1.10), encoded by ECPA22_RS17095. MetaNetX MNXR2317.
- 5,10-Methylenetetrahydrofolate + NADP+ ⇌ 5,10-Methenyltetrahydrofolate + NADPH in the cytosol. Methylenetetrahydrofolate Dehydrogenase (NADP) (EC 1.5.1.5), encoded by ECPA22_RS21360 and ECPA22_RS21360. Rhea 22815; KEGG R01220; MetaNetX MNXR101749.
- 5-Methyltetrahydrofolate + NADP+ ⇌ 2 H+ + 5,10-Methylenetetrahydrofolate + NADPH in the cytosol. methylenetetrahydrofolate reductase NADPH2 (EC 1.5.1.20), encoded by ECPA22_RS02410. MetaNetX MNXR3645.
- GTP + H2O → Formamidopyrimidine nucleoside triphosphate in the cytosol. GTP 7, 8-8, 9-Dihydrolase (EC 3.5.4.16), encoded by ECPA22_RS10800. MetaNetX MNXR2834.
- Formamidopyrimidine nucleoside triphosphate + H2O → 2,5-Diaminopyrimidine nucleoside triphosphate + Formate + H+ in the cytosol. Formamidopyrimidine Nucleoside Triphosphate 7, 8-8, 9-Dihydrolase (EC 3.5.4.16), encoded by ECPA22_RS10800. MetaNetX MNXR85297.
- 2,5-Diaminopyrimidine nucleoside triphosphate → 2,5-Diamino-6-(5-triphosphoryl-3,4-trihydroxy-2-oxopentyl)- amino-4-oxopyrimidine in the cytosol. GTP 7, 8-8, 9-Dihydrolase (EC 3.5.4.16), encoded by ECPA22_RS10800. MetaNetX MNXR74388.
- 7,8-dihydroneopterin 3-triphosphate(4-) + H2O → 2,5-Diamino-6-(5-triphosphoryl-3,4-trihydroxy-2-oxopentyl)- amino-4-oxopyrimidine in the cytosol. 2-Amino-4-Hydroxy-6- (Erythro-1, 2, 3-Trihydroxypropyl) Dihydropteridine Triphosphate 7, 8-8, 9-Dihydrolase (EC 3.5.4.16), encoded by ECPA22_RS10800. MetaNetX MNXR74304.

Subsystem: Folate metabolism